Phenylalanine, tyrosine and tryptophan biosynthesis in Prevotella nigrescens
Subsystem of 28133.90 (emmamglass/PATHGENN), a genome-scale metabolic model of Prevotella nigrescens. It holds 13 reactions and 14 genes.
The model file names no subsystems; reactions are grouped by the subsystem or pathway that their identifiers have in BiGG, VMH, KEGG or MetaCyc, so a group may be only a fragment of its pathway.
The model names genes by KEGG entries, such as pit:PIN17_A0446. These are probably homologs, not this organism's own genes.

- Shikimate + ATP ⇌ ADP + H+ + 3-phosphoshikimate in the cytosol. ATP:shikimate 3-phosphotransferase (EC 2.7.1.71), encoded by pit:PIN17_A0446 or cgra:CGRAC_1810.
- 3-phosphoshikimate + Phosphoenolpyruvate → Phosphate + 5-O--1-Carboxyvinyl-3-phosphoshikimate in the cytosol. 3-Phosphoshikimate 1-Carboxyvinyltransferase (EC 2.5.1.19), encoded by pit:PIN17_A1952 or emg:BBD33_02220.
- 5-O--1-Carboxyvinyl-3-phosphoshikimate → Chorismate + Phosphate in the cytosol. Chorismate Synthase (EC 4.2.3.5), encoded by pit:PIN17_A1156.
- Chorismate → Prephenate in the cytosol. Chorismate Mutase (EC 5.4.99.5), encoded by pit:PIN17_A1829.
- L-Glutamine + Chorismate → Pyruvate + L-Glutamate + H+ + Anthranilate in the cytosol. ANS (EC 4.1.3.27), encoded by pit:PIN17_A1708.
- Anthranilate + PRPP → N-5-phosphoribosyl-anthranilate + PPi + H+ in the cytosol. ANPRT (EC 2.4.2.18), encoded by daa:AKL17_1428.
- N-5-phosphoribosyl-anthranilate ⇌ 1-(2-carboxyphenylamino)-1-deoxyribulose 5-phosphate in the cytosol. Pra Isomerase (EC 5.3.1.24), encoded by pit:PIN17_A1709.
- 1-(2-carboxyphenylamino)-1-deoxyribulose 5-phosphate + H+ → Indoleglycerol phosphate + H2O + CO2 in the cytosol. 1-(2-Carboxyphenylamino)-1-deoxy-D-ribulose-5-phosphate (EC 4.1.1.48), encoded by pit:PIN17_A1710.
- NH3 + Chorismate → H2O + Pyruvate + H+ + Anthranilate in the cytosol. Chorismate Pyruvate-Lyase (Amino-Accepting; Anthranilate-Forming) (EC 4.1.3.27), encoded by pit:PIN17_A1708.
- NADP + Shikimate ⇌ 3-Dehydroshikimate + NADPH + H+ in the cytosol. Shikimate 5-Dehydrogenase (EC 1.1.1.25, 1.1.1.282), encoded by pmz:HMPREF0659_A6714 or ptp:RCA23_c30470.
- 5-Dehydroquinate ⇌ H2O + 3-Dehydroshikimate in the cytosol. 3-DEHYDROQUINATE-DEHYDRATASE-RXN (EC 4.2.1.10), encoded by pit:PIN17_A0738.
- H2O + Phosphoenolpyruvate + D-Erythrose4-phosphate → DAHP + Phosphate in the cytosol. Phosphoenolpyruvate:D-Erythrose-4-Phosphate C-(1-Carboxyvinyl)Transferase (Phosphate Hydrolysing, 2-Carboxy-2-Oxoethyl-Forming) (EC 2.5.1.54, 4.1.2.15), no gene assigned.
- DAHP → Phosphate + 5-Dehydroquinate in the cytosol. 3-Dehydroquinate-Synthase-Rxn.D (EC 4.2.3.4), encoded by pit:PIN17_A1101.